One subsystem of AGORA2 Escherichia coli JB1 95, a genome-scale metabolic model of Escherichia coli JB1 95, version 2.01: 3 reactions and 3 genes.

reaction | equation | compartment | EC | gene rule | PMID
2-Isopentenyl-diphosphate:ATP delta2-isopentenyltransferase | ATP + Dimethylallyl diphosphate + H+ ⇌ Isopentenyladenosine-5-triphosphate + Diphosphate | cytosol | - | WP_000764731.1 or ECJB195_RS12520 | -
O-Acetyl-L-serine acetate-lyase (adding N6-substituted adenine) | O-Acetyl-L-serine + trans-Zeatin ⇌ Acetate + H+ + Lupinate | cytosol | - | WP_001109199.1 | -
2-Isopentenyl-diphosphate:ADP delta2-isopentenyltransferase | ADP + Dimethylallyl diphosphate + H+ ⇌ Isopnetenyladenosine-5-diphosphate + Diphosphate | cytosol | - | WP_000764731.1 or ECJB195_RS12520 | -

Subsystem: Zeatin biosynthesis